Primary bile acid biosynthesis in Paracoccus denitrificans
Subsystem of Paracoccus_newNamespaces_cFBA (Riemer1818/cattlelyst_models_2021), a genome-scale metabolic model of Paracoccus denitrificans. It holds 7 reactions and 9 genes.
The model file names no subsystems; reactions are grouped by the subsystem or pathway that their identifiers have in BiGG, VMH, KEGG or MetaCyc, so a group may be only a fragment of its pathway.

1. chenodeoxycholoyltaurine amidohydrolase, EC 3.5.1.24, 3.5.1.74
   H2O + Taurochenodeoxycholate <-> Taurine + Chenodiol  (cytosol)
   Genes: fig|266.10.peg.1531 or fig|266.10.peg.4122

2. Taurocholate amidohydrolase, EC 3.5.1.24
   H2O + Taurocholate <-> Taurine + Cholate  (cytosol)
   Genes: fig|266.10.peg.4122 or fig|266.10.peg.1531

3. choloyl-CoA hydrolase, EC 3.1.2.27
   H2O + Choloyl-CoA <-> 2 H+ + CoA + Cholate  (cytosol)
   Genes: fig|266.10.peg.3639

4. Glycocholate amidohydrolase, EC 3.5.1.24
   H2O + Glycocholate <-> Glycine + Cholate  (cytosol)
   Genes: fig|266.10.peg.1531 or fig|266.10.peg.4122

5. Glycochenodeoxycholate amidohydrolase, EC 3.5.1.24
   H2O + Glycochenodeoxycholate <-> Glycine + Chenodiol  (cytosol)
   Genes: fig|266.10.peg.4122 or fig|266.10.peg.1531

6. 3alpha 7alpha 12alpha 24 tetrahydroxy 5beta cholestanoyl CoA NAD plus oxidoreductase, EC 1.1.1.35
   NAD + 3alpha,7alpha,12alpha,24-Tetrahydroxy-5beta-cholestanoyl-CoA <-> H+ + NADH + 3alpha,7alpha,12alpha-Trihydroxy-5beta-24-oxocholestanoyl-CoA  (cytosol)
   Genes: fig|266.10.peg.1267 or fig|266.10.peg.3751 or fig|266.10.peg.2924 or fig|266.10.peg.3712 or fig|266.10.peg.661 or fig|266.10.peg.4599

7. 3alpha 7alpha 24 trihydroxy 5beta cholestanoyl CoA NAD plus oxidoreductase, EC 1.1.1.35
   NAD + 3alpha,7alpha,24-Trihydroxy-5beta-cholestanoyl-CoA <-> H+ + NADH + 3alpha,7alpha-Dihydroxy-5beta-24-oxocholestanoyl-CoA  (cytosol)
   Genes: fig|266.10.peg.1267 or fig|266.10.peg.3751 or fig|266.10.peg.3712 or fig|266.10.peg.2924 or fig|266.10.peg.661 or fig|266.10.peg.4599